2015_03_05_model (marichards/methanococcus): Thiamine metabolism
Organism: an organism or community that the file does not name
6 reactions and 4 genes.
The model file names no subsystems; reactions are grouped by the subsystem or pathway that their identifiers have in BiGG, VMH, KEGG or MetaCyc, so a group may be only a fragment of its pathway.

reaction | equation | compartment | EC | gene rule | PMID
ATP:4-amino-5-hydroxymethyl-2-methylpyrimidine 5-phosphotransferase | ATP + Toxopyrimidine <=> ADP + 4-Amino-5-phosphomethyl-2-methylpyrimidine | cytosol | 2.7.1.49 | mmp1639 | -
ATP:4-amino-2-methyl-5-phosphomethylpyrimidine phosphotransferase | ATP + 4-Amino-5-phosphomethyl-2-methylpyrimidine <=> ADP + 4-Amino-2-methyl-5-diphosphomethylpyrimidine | cytosol | 2.7.4.7 | mmp1639 | -
2-Methyl-4-amino-5-hydroxymethylpyrimidine-diphosphate:4-methyl-5- | H + 4-Amino-2-methyl-5-diphosphomethylpyrimidine + 4-Methyl-5-2-phosphoethyl-thiazole <=> PPi + Thiamine_phosphate | cytosol | 2.5.1.3 | mmp1139 | -
ATP:thiamin-phosphate phosphotransferase | ATP + Thiamine_phosphate <=> ADP + TPP | cytosol | 2.7.4.16 | mmp1124 | -
ATP:4-methyl-5-(2-hydroxyethyl)-thiazole 2-phosphotransferase | ATP + 4-Methyl-5-2-hydroxyethyl-thiazole <=> ADP + 4-Methyl-5-2-phosphoethyl-thiazole | cytosol | 2.7.1.50 | mmp1138 | -
ATP:thiamine phosphotransferase | ATP + Thiamin => ADP + Thiamine_phosphate | cytosol | 2.7.1.89 | - | -